Path2Models BMID000000142513: Nicotinate and nicotinamide metabolism
Organism: Acinetobacter baumannii MDR-TJ
15 reactions and 15 genes.
The model assigns no subsystems; reactions are grouped by the KEGG pathway of their KEGG reaction, so a group may be only a fragment of its pathway. Arrows are two-way because the pipeline did not curate directions.

reaction | equation | compartment | EC | gene rule | PMID
MNXR60407_i: L-aspartate:NADP+ oxidoreductase (deaminating) | H(+) + H(+) + Iminoaspartate + NADPH <-> L-aspartate(1-) + NADP(+) | intracellular | 1.4.1.21 | ABTJ_02855 or ABTJ_00912 | -
MNXR55081_i: L-aspartate:NAD+ oxidoreductase (deaminating) | H(+) + H(+) + NADH(2-) + Iminoaspartate <-> L-aspartate(1-) + NAD(+) | intracellular | 1.4.1.21 | ABTJ_02855 or ABTJ_00912 | -
MNXR55085_i: L-aspartate:oxygen oxidoreductase | H(+) + hydrogen peroxide + Iminoaspartate <-> dioxygen + L-aspartate(1-) | intracellular | 1.4.3.16 | ABTJ_00912 or ABTJ_02855 | -
MNXR33034_i: Deamido-NAD+:L-glutamine amido-ligase (AMP-forming) | H2O + ATP + deamido-NAD(2-) + L-glutamine zwitterion <-> H(+) + diphosphate(3-) + AMP + NAD(+) + L-glutamate | intracellular | 6.3.1.5, 6.3.5.1 | ABTJ_02954 | -
MNXR3745_i: NAD+ phosphohydrolase | H2O + NAD(+) <-> 2 H(+) + AMP + beta-nicotinamide D-ribonucleotide | intracellular | 3.6.1.22, 3.6.1.9, 6.5.1.2 | ABTJ_02629 | -
MNXR15016_i: Nicotinamide ribonucleotide phosphohydrolase | H2O + beta-nicotinamide D-ribonucleotide <-> beta-nicotinamide D-riboside + phosphate | intracellular | 3.1.3.5 | ABTJ_01075 or ABTJ_01913 | -
MNXR3759_i: ATP:NAD+ 2'-phosphotransferase | H(+) + NADP(+) + ADP <-> ATP + NAD(+) | intracellular | 2.7.1.23 | ABTJ_01237 or ABTJ_01186 or ABTJ_03212 or ABTJ_03213 or ABTJ_03214 | -
MNXR3771_i: NADPH:NAD+ oxidoreductase | NADPH + NAD(+) <-> NADH(2-) + NADP(+) | intracellular | 1.6.1.1, 1.6.1.2 | ABTJ_01186 or ABTJ_03212 or ABTJ_03213 or ABTJ_03214 or ABTJ_01237 | -
MNXR3769_i: deamido-NAD+:ammonia ligase (AMP-forming) | H(+) + diphosphate(3-) + AMP + NAD(+) <-> NH4(+) + ATP + deamido-NAD(2-) | intracellular | 6.3.1.5, 6.3.5.1 | ABTJ_02954 | -
MNXR1659_i: Deamino-NAD+ nucleotidohydrolase | H2O + deamido-NAD(2-) <-> 2 H(+) + AMP + nicotinate beta-D-ribonucleotide | intracellular | 3.6.1.22, 3.6.1.9 | ABTJ_02629 | -
MNXR55770_i: Nicotinate-nucleotide:pyrophosphate phosphoribosyltransferase (carboxylating) | 2 H(+) + 5-phosphoribosyl diphosphate + quinolinate(2-) <-> diphosphate(3-) + CO(2) + nicotinate beta-D-ribonucleotide | intracellular | 2.4.2.19 | ABTJ_03769 | -
MNXR3870_i: Nicotinate D-ribonucleotide phosphohydrolase | nicotinate beta-D-ribonucleotide + H2O <-> beta-D-ribosylnicotinate + phosphate | intracellular | 3.1.3.5 | ABTJ_01075 or ABTJ_01913 | -
MNXR55749_i: Nicotinate D-ribonucleotide:diphosphate phosphoribosyltransferase | H(+) + nicotinate + 5-phosphoribosyl diphosphate <-> diphosphate(3-) + nicotinate beta-D-ribonucleotide | intracellular | 2.4.2.11 | ABTJ_00097 | -
MNXR3835_i: Nicotinamide amidohydrolase | H2O + nicotinamide <-> NH4(+) + nicotinate | intracellular | 3.5.1.19 | ABTJ_00062 | -
MNXR55871_i: glycerone phosphate:iminosuccinate alkyltransferase (cyclizing) | Iminoaspartate + glycerone phosphate <-> 2 H2O + quinolinate(2-) + phosphate | intracellular | 2.5.1.72 | ABTJ_03119 | -

Genes: ABTJ_02855, ABTJ_00912, ABTJ_02629, ABTJ_03119, ABTJ_03769, ABTJ_01075, ABTJ_01913, ABTJ_02954, ABTJ_00097, ABTJ_00062, ABTJ_01237, ABTJ_01186, ABTJ_03212, ABTJ_03213, ABTJ_03214